Arginine and proline metabolism in Bacteroides nov ERR1022456
Subsystem of AGORA2 Bacteroides nov ERR1022456, a genome-scale metabolic model of Bacteroides nov ERR1022456, version 2.01. It holds 15 reactions and 16 genes.

1. 5-deoxyadenosine nuclosidase
   5-Deoxyadenosine + H2O → 5-deoxyribose + Adenine  (cytosol)

2. acetylglutamate kinase, EC 2.7.2.8
   N-acetyl-L-glutamate(2-) + ATP → N-acetyl-L-gamma-glutamyl phosphate(3-) + ADP  (cytosol)
   Genes: ERR1022456.contigs.RAST.CDS.2314
   MetaNetX MNXR382

3. N-acetylornithine carbamoyltransferase, EC 2.1.3.9
   N(2)-acetyl-L-ornithine + Carbamoyl phosphate → N-Acetyl-L-citrulline + phosphate  (cytosol)
   Genes: ERR1022456.contigs.RAST.CDS.1340
   MetaNetX MNXR8742

4. acetylornithine transaminase, EC 2.6.1.11
   N(2)-acetyl-L-ornithine + 2-Oxoglutarate ⇌ 2-acetamido-5-oxopentanoate + L-glutamate  (cytosol)
   Genes: ERR1022456.contigs.RAST.CDS.1360
   MetaNetX MNXR30610

5. glutamate 5-kinase, EC 2.7.2.11
   ATP + L-glutamate → ADP + L-Glutamate 5-phosphate  (cytosol)
   Genes: ERR1022456.contigs.RAST.CDS.1342
   MetaNetX MNXR32778

6. Glutamate-5-semialdehyde dehydrogenase, reversible, EC 1.2.1.41
   L-Glutamate 5-phosphate + H+ + NADPH ⇌ L-Glutamate 5-semialdehyde + NADP+ + phosphate  (cytosol)
   Genes: ERR1022456.contigs.RAST.CDS.1341
   MetaNetX MNXR2454

7. arginine decarboxylase, EC 4.1.1.19
   L-arginine + H+ → agmatinium(2+) + CO2  (cytosol)
   Genes: ERR1022456.contigs.RAST.CDS.2313
   MetaNetX MNXR778

8. Agmantine deiminase, EC 3.5.3.12
   agmatinium(2+) + H2O → N-Carbamoylputrescine + Ammonium  (cytosol)
   Genes: ERR1022456.contigs.RAST.CDS.3215
   MetaNetX MNXR81576

9. L-Erythro-4-Hydroxyglutamate:2-Oxoglutarate Aminotransferase, EC 2.6.1.1
   2-Oxoglutarate + erythro-4-hydroxy-L-glutamate(1-) → 4-hydroxy-2-oxoglutarate(2-) + L-glutamate  (cytosol)
   Genes: ERR1022456.contigs.RAST.CDS.1651 or ERR1022456.contigs.RAST.CDS.3971 or ERR1022456.contigs.RAST.CDS.1619 or ERR1022456.contigs.RAST.CDS.792
   MetaNetX MNXR33771

10. 2-dehydro-3-deoxy-phosphogluconate aldolase, EC 4.1.2.14
   4-hydroxy-2-oxoglutarate(2-) ⇌ glyoxylate + Pyruvate  (cytosol)
   Genes: ERR1022456.contigs.RAST.CDS.3398 and ERR1022456.contigs.RAST.CDS.3398
   MetaNetX MNXR1487

11. methylthioadenosine nucleosidase, EC 3.2.2.16
   5-Methylthioadenosine + H2O → 5-Methylthio-D-ribose + Adenine  (cytosol)
   Genes: (ERR1022456.contigs.RAST.CDS.2527 or ERR1022456.contigs.RAST.CDS.2091) and (ERR1022456.contigs.RAST.CDS.2091 or ERR1022456.contigs.RAST.CDS.2527)
   MetaNetX MNXR3638

12. L-ProlineNADP+ 5-oxidoreductase, EC 1.5.1.2
   NADP+ + L-proline ⇌ 1-Pyrroline-5-carboxylate + 2 H+ + NADPH  (cytosol)
   Genes: ERR1022456.contigs.RAST.CDS.1359
   MetaNetX MNXR7299

13. L-ProlineNAD+ 5-Oxidoreductase, EC 1.5.1.2, 1.5.99.8
   NAD+ + L-proline → 1-Pyrroline-5-carboxylate + 2 H+ + NADH  (cytosol)
   Genes: ERR1022456.contigs.RAST.CDS.1359
   Rhea 14108; KEGG R01248; MetaNetX MNXR102303

14. Spermidine acetyltransferase, EC 2.3.1.57
   Acetyl-CoA + Spermidine → N(1)-acetylspermidinium(2+) + CoA + H+  (cytosol)
   Genes: ERR1022456.contigs.RAST.CDS.796
   MetaNetX MNXR104491

15. Spermidine acetyltransferase (N8), EC 2.3.1.57, 2.6.1.29
   Acetyl-CoA + Spermidine → CoA + H+ + N(8)-acetylspermidinium(2+)  (cytosol)
   Genes: ERR1022456.contigs.RAST.CDS.796
   MetaNetX MNXR104492